One subsystem of Lreu_100_23 (Lactobacillus_reuteri_MM41A_GEM), a genome-scale metabolic model of Limosilactobacillus reuteri: 24 reactions and 30 genes.
The model file names no subsystems; reactions are grouped by the subsystem or pathway that their identifiers have in BiGG, VMH, KEGG or MetaCyc, so a group may be only a fragment of its pathway.

1. Acetyl-CoA C-acetyltransferase, EC 2.3.1.9
   2 Acetyl-CoA ⇌ Acetoacetyl-CoA + CoA  (cytosol)
   Genes: b2342_missing or LREU23DRAFT_RS05875 or b3845_missing

2. 3-hydroxyacyl-CoA dehydrogenase (acetoacetyl-CoA), EC 1.1.1.35
   Acetoacetyl-CoA + H+ + NADH ⇌ (S)-3-Hydroxybutanoyl-CoA + NAD+  (cytosol)
   Genes: LREU23DRAFT_RS06065 or b2341_missing

3. 3-hydroxyacyl-CoA dehydratase (3-hydroxybutanoyl-CoA), EC 4.2.1.150, 4.2.1.17, 4.2.1.55
   (S)-3-Hydroxybutanoyl-CoA ⇌ Crotonoyl-CoA + H2O  (cytosol)
   Genes: b2341_missing or LREU23DRAFT_RS06065

4. Acetyl-CoA carboxylase, EC 6.4.1.2
   Acetyl-CoA + ATP + Bicarbonate → ADP + H+ + Malonyl CoA + Phosphate  (cytosol)
   Genes: (((LLMG_RS08925_missing and LLMG_RS08940_missing and LREU23DRAFT_RS00555 and LLMG_RS08930_missing and (LREU23DRAFT_RS07660 or LLMG_RS10805_missing)) or (b3256_missing and b2316_missing and b3255_missing and LREU23DRAFT_RS00555)) or ((lp_0592_missing and (lp_0362_missing or lp_0589_missing) and lp_0590_missing and lp_0591_missing and (LREU23DRAFT_RS07660 or lp_0854_missing)) or (LREU23DRAFT_RS00555 and (lp_1676_missing or lp_0362_missing) and lp_1678_missing and lp_1679_missing and (LREU23DRAFT_RS07660 or lp_0854_missing)))) or (LREU23DRAFT_RS07660 and LAR_RS05235_missing and LREU23DRAFT_RS00555 and LAR_RS05220_missing and LAR_RS05225_missing)

5. Malonyl CoAacyl carrier protein S malonyltransferase, EC 2.3.1.-, 2.3.1.0, 2.3.1.39
   Acyl carrier protein + Malonyl CoA → CoA + Malonyl-[acyl-carrier protein]  (cytosol)
   Genes: LLMG_RS08955_missing

6. Beta-ketoacyl-ACP synthase (2), EC 2.3.1.180
   Acetyl-CoA + H+ + Malonyl-[acyl-carrier protein] → Acetoacetyl acyl carrier protein + CO2 + CoA  (cytosol)
   Genes: lp_0588_missing or LREU23DRAFT_RS00520

7. Acetyl-CoA ACP transacylase, EC 2.3.1.-, 2.3.1.179, 2.3.1.180, 2.3.1.38, 2.3.1.41, 2.3.1.85, 2.3.1.86
   Acyl carrier protein + Acetyl-CoA ⇌ Acetyl-ACP + CoA  (cytosol)
   Genes: b1094_missing and LREU23DRAFT_RS00520

8. 3-cis-2-trans-enoyl-CoA isomerase, EC 5.3.3.8
   Tetradecenoyl-CoA (n-C14:1CoA) ⇌ Trans-Tetradec-2-enoyl-CoA  (cytosol)
   Genes: LREU23DRAFT_RS06065

9. 3-hydroxyacyl-CoA dehydratase (3-hydroxytetradecanoyl-CoA), EC 4.2.1.17, 4.2.1.74
   (S)-3-Hydroxytetradecanoyl-CoA ⇌ H2O + Trans-Tetradec-2-enoyl-CoA  (cytosol)
   Genes: b2341_missing or LREU23DRAFT_RS06065

10. 3-cis-2-trans-enoyl-CoA isomerase, EC 5.3.3.8
   Hexadecenoyl-CoA (n-C16:1CoA) ⇌ Trans-Hexadec-2-enoyl-CoA  (cytosol)
   Genes: LREU23DRAFT_RS06065

11. 3-hydroxyacyl-CoA dehydratase (3-hydroxyhexadecanoyl-CoA), EC 4.2.1.17, 4.2.1.74
   (S)-3-Hydroxyhexadecanoyl-CoA ⇌ H2O + Trans-Hexadec-2-enoyl-CoA  (cytosol)
   Genes: b2341_missing or LREU23DRAFT_RS06065

12. 3-cis-2-trans-enoyl-CoA isomerase, EC 5.3.3.8
   Octadecenoyl-CoA (n-C18:1CoA) ⇌ Trans-Octadec-2-enoyl-CoA  (cytosol)
   Genes: LREU23DRAFT_RS06065

13. 3-hydroxyacyl-CoA dehydratase (3-hydroxyoctadecanoyl-CoA), EC 4.2.1.134, 4.2.1.17
   (S)-3-Hydroxyoctadecanoyl-CoA ⇌ H2O + Trans-Octadec-2-enoyl-CoA  (cytosol)
   Genes: b2341_missing or LREU23DRAFT_RS06065

14. 3-hydroxyacyl-CoA dehydrogenase (3-oxohexanoyl-CoA), EC 1.1.1.211, 1.1.1.35
   3-Oxohexanoyl-CoA + H+ + NADH ⇌ (S)-3-Hydroxyhexanoyl-CoA + NAD+  (cytosol)
   Genes: LREU23DRAFT_RS06065 or b2341_missing

15. 3-hydroxyacyl-CoA dehydratase (3-hydroxyhexanoyl-CoA), EC 4.2.1.17, 4.2.1.74
   (S)-3-Hydroxyhexanoyl-CoA ⇌ H2O + Trans-Hex-2-enoyl-CoA  (cytosol)
   Genes: b2341_missing or LREU23DRAFT_RS06065

16. 3-hydroxyacyl-CoA dehydrogenase (3-oxooctanoyl-CoA), EC 1.1.1.211, 1.1.1.35
   3-Oxooctanoyl-CoA + H+ + NADH ⇌ (S)-3-Hydroxyoctanoyl-CoA + NAD+  (cytosol)
   Genes: LREU23DRAFT_RS06065 or b2341_missing

17. 3-hydroxyacyl-CoA dehydratase (3-hydroxyoctanoyl-CoA), EC 4.2.1.17, 4.2.1.74
   (S)-3-Hydroxyoctanoyl-CoA ⇌ H2O + Trans-Oct-2-enoyl-CoA  (cytosol)
   Genes: b2341_missing or LREU23DRAFT_RS06065

18. 3-hydroxyacyl-CoA dehydrogenase (3-oxodecanoyl-CoA), EC 1.1.1.211, 1.1.1.35
   3-Oxodecanoyl-CoA + H+ + NADH ⇌ (S)-3-Hydroxydecanoyl-CoA + NAD+  (cytosol)
   Genes: LREU23DRAFT_RS06065 or b2341_missing

19. 3-hydroxyacyl-CoA dehydratase (3-hydroxydecanoyl-CoA), EC 4.2.1.17, 4.2.1.74
   (S)-3-Hydroxydecanoyl-CoA ⇌ Trans-Dec-2-enoyl-CoA + H2O  (cytosol)
   Genes: b2341_missing or LREU23DRAFT_RS06065

20. 3-hydroxyacyl-CoA dehydrogenase (3-oxododecanoyl-CoA), EC 1.1.1.211, 1.1.1.35
   3-Oxododecanoyl-CoA + H+ + NADH ⇌ (S)-3-Hydroxydodecanoyl-CoA + NAD+  (cytosol)
   Genes: LREU23DRAFT_RS06065 or b2341_missing

21. 3-hydroxyacyl-CoA dehydratase (3-hydroxydodecanoyl-CoA), EC 4.2.1.17, 4.2.1.74
   (S)-3-Hydroxydodecanoyl-CoA ⇌ Trans-Dodec-2-enoyl-CoA + H2O  (cytosol)
   Genes: b2341_missing or LREU23DRAFT_RS06065

22. 3-hydroxyacyl-CoA dehydrogenase (3-oxotetradecanoyl-CoA), EC 1.1.1.211, 1.1.1.35
   3-Oxotetradecanoyl-CoA + H+ + NADH ⇌ (S)-3-Hydroxytetradecanoyl-CoA + NAD+  (cytosol)
   Genes: LREU23DRAFT_RS06065 or b2341_missing

23. 3-hydroxyacyl-CoA dehydrogenase (3-oxohexadecanoyl-CoA), EC 1.1.1.211, 1.1.1.35
   3-Oxohexadecanoyl-CoA + H+ + NADH ⇌ (S)-3-Hydroxyhexadecanoyl-CoA + NAD+  (cytosol)
   Genes: b2341_missing or LREU23DRAFT_RS06065

24. 3-hydroxyacyl-CoA dehydrogenase (3-oxooctadecanoyl-CoA), peroxisomal, EC 1.1.1.35
   3-Oxooctadecanoyl-CoA + H+ + NADH ⇌ (S)-3-Hydroxyoctadecanoyl-CoA + NAD+  (cytosol)
   Genes: LREU23DRAFT_RS06065 or b2341_missing

Subsystem: Membrane Lipid Metabolism